One subsystem of AGORA 1.03 Gemella sanguinis ATCC700632, a genome-scale metabolic model of Gemella sanguinis ATCC700632: 13 reactions and 7 genes.

- dCMP + H2O + H+ ⇌ dUMP + Ammonium in the cytosol. DCMP Deaminase (EC 3.5.4.12), encoded by g.241224.CDS.703.
- dUMP + H2O → Deoxyuridine + phosphate in the cytosol. 5-Nucleotidase (dUMP) (EC 3.1.3.5, 3.1.3.89), encoded by g.241224.CDS.176 or g.241224.CDS.1178.
- dCTP + 2 H2O → dUMP + Ammonium + Diphosphate in the cytosol. dCTP aminohydrolase (dUMP-forming), encoded by g.241224.CDS.1264.
- 5,6-dihydrouracil + H2O → N-carbamoyl-beta-alaninate + H+ in the cytosol. Dihydropyrimidinase (5, 6-Dihydrouracil) (EC 3.5.2.2), encoded by g.241224.CDS.330.
- 5,6-dihydrothymine + H2O → 3-Ureidoisobutyrate + H+ in the cytosol. Dihydropyrimidinase (Dihydrothymine) (EC 3.5.2.2), encoded by g.241224.CDS.330.
- H2O + UMP → phosphate + Uridine in the cytosol. 5-Nucleotidase (UMP) (EC 3.1.3.5), encoded by g.241224.CDS.1178 or g.241224.CDS.176.
- phosphate + Uridine ⇌ alpha-D-Ribose 1-phosphate + uracil in the cytosol. Pyrimidine-Nucleoside Phosphorylase (Uracil) (EC 2.4.2.2, 2.4.2.3), encoded by g.241224.CDS.501.
- cytosine + alpha-D-Ribose 1-phosphate ⇌ Cytidine + phosphate in the cytosol. pyrimidine nucleoside phosphorylase cytosine, encoded by g.241224.CDS.501.
- Cytidine + H2O + H+ → Ammonium + Uridine in the cytosol. Cytidine Deaminase (EC 3.5.4.5), encoded by g.241224.CDS.1264 or g.241224.CDS.72.
- dCMP + H2O → Deoxycytidine + phosphate in the cytosol. 5-Nucleotidase (dCMP) (EC 3.1.3.5, 3.1.3.89), encoded by g.241224.CDS.176 or g.241224.CDS.1178.
- Deoxycytidine + H2O + H+ → Deoxyuridine + Ammonium in the cytosol. Deoxycytidine Deaminase (EC 3.5.4.5), encoded by g.241224.CDS.1264 or g.241224.CDS.72.
- CMP + H2O → Cytidine + phosphate in the cytosol. 5-Nucleotidase (CMP) (EC 3.1.3.5, 3.1.3.91), encoded by g.241224.CDS.1178 or g.241224.CDS.176.
- dTMP + H2O → phosphate + Thymidine in the cytosol. 5-Nucleotidase (dTMP) (EC 3.1.3.35, 3.1.3.5, 3.1.3.89), encoded by g.241224.CDS.176 or g.241224.CDS.1178.

Genes: g.241224.CDS.1264, g.241224.CDS.72, g.241224.CDS.703, g.241224.CDS.330, g.241224.CDS.176, g.241224.CDS.1178, g.241224.CDS.501

Subsystem: Pyrimidine catabolism